A KEGG organism pathway
Organism: Burkholderia mallei ATCC 23344 (Prokaryotes > Bacteria > Betaproteobacteria > Burkholderia)
Derived from the reference map by orthology, which does not show that the pathway is active here.

[Reaction sequence 1]
(1) L-Tyrosine <=> 3-(4-Hydroxyphenyl)pyruvate. L-Tyrosine + 2-Oxoglutarate <=> 3-(4-Hydroxyphenyl)pyruvate + L-Glutamate (R00734, EC 2.6.1.57, 2.6.1.9). Catalysed by histidinol-phosphate aminotransferase: hisC-1 (BMA2713), hisC-2 (BMA3123); aromatic-amino-acid transaminase: tyrB-1 (BMAA0667), tyrB-2 (BMAA0879).
(2) 3-(4-Hydroxyphenyl)pyruvate => Homogentisate. 3-(4-Hydroxyphenyl)pyruvate + Oxygen <=> Homogentisate + CO2 (R02521, EC 1.13.11.27). Catalysed by 4-hydroxyphenylpyruvate dioxygenase: hppD (BMA2582).
(3) Homogentisate => 4-Maleylacetoacetate. Homogentisate + Oxygen <=> 4-Maleylacetoacetate (R02519, EC 1.13.11.5). Catalysed by homogentisate 1,2-dioxygenase: hmgA (BMA2056).
(4) 4-Maleylacetoacetate <=> 4-Fumarylacetoacetate (R03181, EC 5.2.1.2). Catalysed by maleylacetoacetate isomerase: maiA (BMA3128).
(5) 4-Fumarylacetoacetate => Acetoacetate + Fumarate. Acetoacetate + Fumarate <=> 4-Fumarylacetoacetate + H2O (R01364, EC 3.7.1.2). Catalysed by fumarylacetoacetase: fahA (BMA2055); fumarylacetoacetate (FAA) hydrolase: BMA0077.

[Reaction sequence 2]
(1) 3,4-Dihydroxyphenylacetate <=> 2-Hydroxy-5-carboxymethylmuconate semialdehyde. 3,4-Dihydroxyphenylacetate + Oxygen <=> 2-Hydroxy-5-carboxymethylmuconate semialdehyde (R03303, EC 1.13.11.15). Catalysed by 3,4-dihydroxyphenylacetate 2,3-dioxygenase: hpcB (BMAA1137).
(2) 2-Hydroxy-5-carboxymethylmuconate semialdehyde <=> 5-Carboxymethyl-2-hydroxymuconate. 2-Hydroxy-5-carboxymethylmuconate semialdehyde + NAD+ + H2O <=> 5-Carboxymethyl-2-hydroxymuconate + NADH + H+ (R04418, EC 1.2.1.60). Catalysed by 5-carboxymethyl-2-hydroxymuconic-semialdehyde dehydrogenase: hpcE (BMAA1138).
(3) 5-Carboxymethyl-2-hydroxymuconate <=> 5-Carboxy-2-oxohept-3-enedioate (R04379, EC 5.3.3.10). Catalysed by 5-carboxymethyl-2-hydroxymuconate isomerase: hpcD (BMAA1136).
(4) 5-Carboxy-2-oxohept-3-enedioate => 2-Hydroxyhepta-2,4-dienedioate. 5-Carboxy-2-oxohept-3-enedioate <=> 2-Hydroxyhepta-2,4-dienedioate + CO2 (R04380, EC 4.1.1.68). Catalysed by 5-oxopent-3-ene-1,2,5-tricarboxylate decarboxylase / 2-hydroxyhepta-2,4-diene-1,7-dioate isomerase: BMAA1139, BMAA1140.
(5) 2-Hydroxyhepta-2,4-dienedioate <=> 2-Oxohept-3-enedioate. 2-Oxohept-3-enedioate <=> 2-Hydroxyhepta-2,4-dienedioate (R04134, EC 5.3.3.-). Catalysed by 5-oxopent-3-ene-1,2,5-tricarboxylate decarboxylase / 2-hydroxyhepta-2,4-diene-1,7-dioate isomerase: BMAA1139, BMAA1140.

[Further reactions]
  3,4-Dihydroxyphenylacetaldehyde => 3,4-Dihydroxyphenylacetate. 3,4-Dihydroxyphenylacetaldehyde + NAD+ + H2O <=> 3,4-Dihydroxyphenylacetate + NADH + H+ (R03300, EC 1.2.1.39). Catalysed by phenylacetaldehyde dehydrogenase: BMA2663, BMAA1365.
  4-Hydroxyphenylacetaldehyde <=> 4-Hydroxyphenylacetate. 4-Hydroxyphenylacetaldehyde + NAD+ + H2O <=> 4-Hydroxyphenylacetate + NADH + H+ (R02695, EC 1.2.1.39). Catalysed by phenylacetaldehyde dehydrogenase: BMA2663, BMAA1365.
  3-Fumarylpyruvate => Pyruvate + Fumarate. 3-Fumarylpyruvate + H2O <=> Fumarate + Pyruvate (R01085, EC 3.7.1.20). Catalysed by fumarylpyruvate hydrolase: BMAA1190.
  2-Hydroxyhepta-2,4-dienedioate => 2,4-Dihydroxyhept-2-enedioate. 2-Hydroxyhepta-2,4-dienedioate + H2O <=> 2,4-Dihydroxyhept-2-enedioate (R06897, EC 4.2.1.-). Catalysed by 2-oxo-hept-3-ene-1,7-dioate hydratase: hpcG (BMAA1135).
  Succinate semialdehyde => Succinate. Succinate semialdehyde + NAD+ + H2O <=> Succinate + NADH + H+ (R00713, EC 1.2.1.16). Catalysed by succinate-semialdehyde dehydrogenase / glutarate-semialdehyde dehydrogenase: gabD (BMAA1481).
  Succinate semialdehyde => Succinate. Succinate semialdehyde + NADP+ + H2O <=> Succinate + NADPH + H+ (R00714, EC 1.2.1.16, 1.2.1.79). Catalysed by succinate-semialdehyde dehydrogenase / glutarate-semialdehyde dehydrogenase: gabD.
  2-Oxohept-3-enedioate => 2,4-Dihydroxyhept-2-enedioate. 2-Oxohept-3-enedioate + H2O <=> 2,4-Dihydroxyhept-2-enedioate (R04132, EC 4.2.1.-). Catalysed by 2-oxo-hept-3-ene-1,7-dioate hydratase: hpcG.
  3,4-Dihydroxyphenylethyleneglycol <=> 3,4-Dihydroxymandelaldehyde. 3,4-Dihydroxyphenylethyleneglycol + NAD+ <=> 3,4-Dihydroxymandelaldehyde + NADH + H+ (R04880, EC 1.1.1.1). Catalysed by S-(hydroxymethyl)glutathione dehydrogenase / alcohol dehydrogenase: BMA0324; alcohol dehydrogenase, propanol-preferring: BMAA0132, BMAA0163.

The pathway described above: Tyrosine metabolism - Burkholderia mallei ATCC 23344
KEGG pathway bma00350
Class: Metabolism > Amino acid metabolism

[Modules complete in this genome]
  Tyrosine degradation, tyrosine => homogentisate (M00044)
  Homoprotocatechuate degradation, homoprotocatechuate => 2-oxohept-3-enedioate (M00533)
